203.100 (emmamglass/ProbioticsAndWomensHealth): Vitamin B6 metabolism
Organism: Campylobacter rectus
4 reactions and 4 genes.
The model file names no subsystems; reactions are grouped by the subsystem or pathway that their identifiers have in BiGG, VMH, KEGG or MetaCyc, so a group may be only a fragment of its pathway.
Gene identifiers with a prefix, such as crx:CRECT_2067, appear to be sequence matches in KEGG and can belong to other species.

- 4-(Phosphonooxy)-threonine + 2-Oxoglutarate ⇌ 2-Oxo-3-hydroxy-4-phosphobutanoate + L-Glutamate in the cytosol. O-Phospho-4-hydroxy-L-threonine:2-oxoglutarate aminotransferase (EC 2.6.1.52), encoded by crx:CRECT_2067.
- H2O + 4-(Phosphonooxy)-threonine → 4-Hydroxy-L-threonine + Phosphate in the cytosol. O-Phospho-4-hydroxy-L-threonine phospho-lyase (adding water) (EC 4.2.3.1), encoded by cft:CFF04554_1068 or crx:CRECT_1399.
- NAD + 4-(Phosphonooxy)-threonine ⇌ 2-Amino-3-oxo-4-phosphonooxybutyrate + NADH + H+ in the cytosol. NAD-dependent threonine 4-phosphate dehydrogenase (EC 1.1.1.262), encoded by rhj:HZY79_12550.
- H+ + 2-Amino-3-oxo-4-phosphonooxybutyrate → 3-Amino-2-oxopropyl phosphate + CO2 in the cytosol. rxn05116, encoded by rhj:HZY79_12550.